16bestgem Ectocarpus sp6 SP: inosine-5'-phosphate biosynthesis III
Organism: Ectocarpus
3 reactions and 6 genes.

1. IMP 1,2-hydrolase (decyclizing) (IMPCYCLOHYDROLASE-RXN)
   IMP + H2O ⇌ 5-formamido-1-(5-phospho-D-ribosyl)-imidazole-4-carboxamide  (cytosol)
   Genes: Ecto_sp6_S_contig76_16657_1

2. 1-(5-Phosphoribosyl)-5-amino-4-carboxyimidazole:L-aspartate ligase (SAICARSYN-RXN)
   ATP + 5-amino-1-(5-phospho-D-ribosyl)imidazole-4-carboxylate + L-aspartate → H+ + ADP + phosphate + 5'-phosphoribosyl-4-(N-succinocarboxamide)-5-aminoimidazole  (cytosol)
   Genes: (Ecto_sp6_S_contig102_866_1) or (Ecto_sp6_S_contig25_7755_1)

3. 1-(5'-Phosphoribosyl)-5-amino-4-(N-succinocarboxamide)-imidazole (AICARSYN-RXN)
   5'-phosphoribosyl-4-(N-succinocarboxamide)-5-aminoimidazole → fumarate + 5-amino-1-(5-phospho-D-ribosyl)imidazole-4-carboxamide  (cytosol)
   Genes: (Ecto_sp6_S_contig100_740_1) or (Ecto_sp6_S_contig129_2601_1) or (Ecto_sp6_S_contig100_738_1)

Genes: Ecto_sp6_S_contig100_740_1, Ecto_sp6_S_contig129_2601_1, Ecto_sp6_S_contig100_738_1, Ecto_sp6_S_contig76_16657_1, Ecto_sp6_S_contig102_866_1, Ecto_sp6_S_contig25_7755_1